Cofactor and Prosthetic Group Biosynthesis in Schlesneria paludicola DSM 18645
Subsystem of EMBL GEMs Schlesneria paludicola DSM 18645, a genome-scale metabolic model of Schlesneria paludicola DSM 18645. It holds 127 reactions and 115 genes.
The model file names no subsystems; reactions are grouped by the subsystem or pathway that their identifiers have in BiGG, VMH, KEGG or MetaCyc, so a group may be only a fragment of its pathway.

- Chorismate + L-Glutamine → 4-amino-4-deoxychorismate + L-Glutamate in the cytosol. 4-amino-4-deoxychorismate synthase (EC 2.6.1.85), encoded by (WP_010586070.1 and WP_010586071.1) or (WP_010586071.1 and WP_010587482.1).
- 4-amino-4-deoxychorismate → 4-Aminobenzoate + H+ + Pyruvate in the cytosol. 4-aminobenzoate synthase (EC 4.1.3.38), no gene assigned.
- 4-Aminobenzoate + 6-hydroxymethyl-dihydropterin pyrophosphate → Dihydropteroate + Diphosphate in the cytosol. Dihydropteroate synthase (EC 2.5.1.15), encoded by WP_010582159.1.
- ATP + Dihydropteroate + L-Glutamate → ADP + 7,8-Dihydrofolate + H+ + Phosphate in the cytosol. Dihydrofolate synthase (EC 6.3.2.17), encoded by WP_010581902.1.
- 7,8-Dihydrofolate + H+ + NADPH ⇌ NADP+ + 5,6,7,8-Tetrahydrofolate in the cytosol. Dihydrofolate reductase (EC 1.5.1.3), no gene assigned.
- Glyceraldehyde 3-phosphate + H+ + Pyruvate → CO2 + 1-deoxy-D-xylulose 5-phosphate in the cytosol. 1-deoxy-D-xylulose 5-phosphate synthase (EC 2.2.1.7), encoded by WP_010587267.1.
- 1-deoxy-D-xylulose 5-phosphate + H+ + NADPH → 2-C-methyl-D-erythritol 4-phosphate + NADP+ in the cytosol. 1-deoxy-D-xylulose reductoisomerase (EC 1.1.1.267), encoded by WP_010587493.1.
- 2-C-methyl-D-erythritol 4-phosphate + CTP + H+ → 4-(cytidine 5'-diphospho)-2-C-methyl-D-erythritol + Diphosphate in the cytosol. 2-C-methyl-D-erythritol 4-phosphate cytidylyltransferase (EC 2.7.7.60), encoded by WP_010582874.1.
- 4-(cytidine 5'-diphospho)-2-C-methyl-D-erythritol + ATP → 2-phospho-4-(cytidine 5'-diphospho)-2-C-methyl-D-erythritol + ADP + H+ in the cytosol. 4-(cytidine 5'-diphospho)-2-C-methyl-D-erythritol kinase (EC 2.7.1.148), encoded by WP_050986319.1.
- 2-phospho-4-(cytidine 5'-diphospho)-2-C-methyl-D-erythritol → 2-C-methyl-D-erythritol 2,4-cyclodiphosphate + CMP in the cytosol. 2-C-methyl-D-erythritol 2,4-cyclodiphosphate synthase (EC 4.6.1.12), encoded by WP_010588480.1.
- 2-C-methyl-D-erythritol 2,4-cyclodiphosphate + NADH → 1-hydroxy-2-methyl-2-(E)-butenyl 4-diphosphate + H2O + NAD+ in the cytosol. 2C-methyl-D-erythritol 2,4 cyclodiphosphate dehydratase, encoded by WP_010582188.1 or WP_010584391.1.
- H+ + 1-hydroxy-2-methyl-2-(E)-butenyl 4-diphosphate + NADH → Dimethylallyl diphosphate + H2O + NAD+ in the cytosol. 1-hydroxy-2-methyl-2-(E)-butenyl 4-diphosphate reductase (dmpp) (EC 1.17.1.2), encoded by WP_010585452.1 or WP_010588457.1.
- Dimethylallyl diphosphate + Isopentenyl diphosphate → Geranyl diphosphate + Diphosphate in the cytosol. Dimethylallyltranstransferase (EC 2.5.1.1), encoded by WP_010584558.1 or WP_010587266.1 or WP_010588455.1.
- Geranyl diphosphate + Isopentenyl diphosphate → Farnesyl diphosphate + Diphosphate in the cytosol. Geranyltranstransferase (EC 2.5.1.10), encoded by WP_010584558.1 or WP_010585631.1 or WP_010587266.1 or WP_010588455.1.
- Farnesyl diphosphate + H2O + Protoheme → Heme O + Diphosphate in the cytosol. Heme O synthase (EC 2.5.1.-), encoded by WP_010588309.1.
- Farnesyl diphosphate + 5 Isopentenyl diphosphate → All-trans-Octaprenyl diphosphate + 5 Diphosphate in the cytosol. Octaprenyl pyrophosphate synthase (EC 2.5.1.90), encoded by WP_010588455.1.
- 1,4-Dihydroxy-2-naphthoate + All-trans-Octaprenyl diphosphate → 2-Demethylmenaquinone 8 + CO2 + H+ + Diphosphate in the cytosol. 1,4-dihydroxy-2-naphthoate octaprenyltransferase, no gene assigned.
- 2-Demethylmenaquinone 8 + S-Adenosyl-L-methionine → S-Adenosyl-L-homocysteine + H+ + Menaquinone 8 in the cytosol. S-adenosylmethione:2-demethylmenaquinone methyltransferase, encoded by WP_010581735.1 or WP_010584624.1 or WP_010587805.1.
- L-Aspartate + Menaquinone 8 → H+ + Iminoaspartate + Menaquinol 8 in the cytosol. L-aspartate oxidase, encoded by WP_010584632.1.
- Dihydroxyacetone phosphate + Iminoaspartate → 2 H2O + Phosphate + Quinolinate in the cytosol. Quinolinate synthase (EC 2.5.1.72), encoded by WP_010585697.1.
- 2 H+ + 5-Phospho-alpha-D-ribose 1-diphosphate + Quinolinate → CO2 + Nicotinate D-ribonucleotide + Diphosphate in the cytosol. Nicotinate-nucleotide diphosphorylase (carboxylating) (EC 2.4.2.19), encoded by WP_040592575.1.
- 1,4-Dihydroxy-2-naphthoate + H+ + All-trans-Octaprenyl diphosphate → 2-Demethylmenaquinol 8 + CO2 + Diphosphate in the cytosol. 1,4-dihydroxy-2-naphthoate octaprenyltransferase (EC 2.5.1.74), encoded by WP_010585064.1 and WP_050986057.1.
- 2-Demethylmenaquinol 8 + S-Adenosyl-L-methionine → S-Adenosyl-L-homocysteine + H+ + Menaquinol 8 in the cytosol. S-adenosylmethione:2-demthylmenaquinole methyltransferase (menaquinone 8) (EC 2.1.1.163), encoded by WP_010581735.1 or WP_010582774.1.
- Farnesyl diphosphate + 8 Isopentenyl diphosphate → 8 Diphosphate + Undecaprenyl diphosphate in the cytosol. Undecaprenyl diphosphate synthase (EC 2.5.1, 2.5.1.31, 2.5.1.), encoded by WP_010587773.1.
- Isopentenyl diphosphate ⇌ Dimethylallyl diphosphate in the cytosol. Isopentenyl-diphosphate D-isomerase (EC 5.3.3.2), encoded by WP_010588372.1.
- H+ + 1-hydroxy-2-methyl-2-(E)-butenyl 4-diphosphate + NADH → H2O + Isopentenyl diphosphate + NAD+ in the cytosol. 1-hydroxy-2-methyl-2-(E)-butenyl 4-diphosphate reductase (ipdp) (EC 1.17.1.2), encoded by WP_010585452.1 or WP_010588457.1.
- 1-deoxy-D-xylulose 5-phosphate + NAD+ + O-Phospho-4-hydroxy-L-threonine → CO2 + H+ + 2 H2O + NADH + Pyridoxine 5'-phosphate + Phosphate in the cytosol. Pyridoxine 5'-phosphate synthase, encoded by WP_010584941.1 and WP_010586973.1.
- O2 + Pyridoxine 5'-phosphate → Hydrogen peroxide + Pyridoxal 5'-phosphate in the cytosol. Pyridoxine 5'-phosphate oxidase (EC 1.4.3.5), encoded by WP_010582967.1.
- D-Alanine + Pyridoxal 5'-phosphate → Pyridoxamine 5'-phosphate + Pyruvate in the cytosol. D-alanine transaminase, encoded by WP_010586653.1.
- H2O + Pyridoxamine 5'-phosphate → Phosphate + Pyridoxamine in the cytosol. Hypothetical enyme (EC 3.1.3.74), encoded by WP_083842997.1.
- H2O + O2 + Pyridoxamine 5'-phosphate → Hydrogen peroxide + Ammonium + Pyridoxal 5'-phosphate in the cytosol. Pyridoxamine 5'-phosphate oxidase (EC 1.4.3.5), encoded by WP_010582967.1.
- L-Alanine + Pyridoxal 5'-phosphate → Pyridoxamine 5'-phosphate + Pyruvate in the cytosol. Alanine transaminase, encoded by WP_010586653.1.
- H2O + Pyridoxal 5'-phosphate → Phosphate + Pyridoxal in the cytosol. Pyridoxal 5-phosphate phosphatase (EC 3.1.3.74), encoded by WP_083842997.1.
- ATP + Pyridoxal → ADP + H+ + Pyridoxal 5'-phosphate in the cytosol. Pyridoxal kinase (EC 2.7.1.35), no gene assigned.
- H2O + Pyridoxine 5'-phosphate → Phosphate + Pyridoxine in the cytosol. Pyridoxine 5-phosphate phosphatase (EC 3.1.3.74), encoded by WP_083842997.1.
- ATP + L-Cysteine + 1-deoxy-D-xylulose 5-phosphate + L-Tyrosine → 4-Methyl-5-(2-phosphoethyl)-thiazole + L-Alanine + AMP + CO2 + H+ + H2O + Diphosphate + 4-Hydroxy-benzyl alcohol in the cytosol. Thiazole phosphate synthesis, encoded by WP_010583310.1 or WP_010586650.1.
- 2-Methyl-4-amino-5-hydroxymethylpyrimidine diphosphate + 4-Methyl-5-(2-phosphoethyl)-thiazole + H+ → Diphosphate + Thiamin monophosphate in the cytosol. Thiamine-phosphate diphosphorylase (EC 2.5.1.3), encoded by WP_010587771.1.
- ATP + Thiamin monophosphate → ADP + Thiamine diphosphate in the cytosol. Thiamine-phosphate kinase (EC 2.7.4.16), encoded by WP_010583642.1.
- ATP + Dehydroglycine + 1-deoxy-D-xylulose 5-phosphate + H+ + IscS with bound sulfur + NADPH → 4-Methyl-5-(2-phosphoethyl)-thiazole + AMP + CO2 + 2 H2O + IscS sulfur acceptor protein + NADP+ + Diphosphate in the cytosol. Thiazole phosphate synthesis, no gene assigned.
- L-Cysteine + IscS sulfur acceptor protein → L-Alanine + IscS with bound sulfur in the cytosol. ISC Cysteine desulfuration, encoded by WP_010587171.1.
- [2Fe-1S] desulfurated iron-sulfur cluster + IscS with bound sulfur + IscU scaffold protein → 4 H+ + IscS sulfur acceptor protein + IscU with bound [2Fe-2S] cluster in the cytosol. ISC [2Fe-2S] regeneration, encoded by WP_010587171.1 and WP_010587702.1.
- FADH2 + 2 Fe2+ + 2 IscS with bound sulfur + IscU with bound [2Fe-2S] cluster → FAD + 6 H+ + 2 IscS sulfur acceptor protein + IscU with two bound [2Fe-2S] clusters in the cytosol. ISC [2Fe-2S] Synthesis II, encoded by WP_010587171.1 and WP_010587702.1.
- FADH2 + 2 H+ + IscU with two bound [2Fe-2S] clusters → FAD + IscU with bound [4Fe-4S] cluster in the cytosol. ISC [4Fe-4S] Reduction, encoded by WP_010585892.1 or (WP_010587171.1 and WP_010587702.1).
- 4 H+ + IscU with bound [4Fe-4S] cluster → [4Fe-4S] iron-sulfur cluster + IscU scaffold protein in the cytosol. ISC [4Fe-4S] Transfer, encoded by (WP_010582366.1 and WP_010585892.1) or (WP_010587171.1 and WP_010587702.1).
- 2 [4Fe-4S] iron-sulfur cluster + 2 H+ + Hydrogen peroxide → 2 [3Fe-4S] damaged iron-sulfur cluster + 2 Fe3+ + 2 H2O in the cytosol. Iron-sulfur cluster damage (peroxide, spontaneous), spontaneous (no gene).
- [3Fe-4S] damaged iron-sulfur cluster + Fe2+ → [4Fe-4S] iron-sulfur cluster in the cytosol. Iron-sulfur cluster repair, encoded by WP_029246962.1.
- [4Fe-4S] iron-sulfur cluster + 2 S-Adenosyl-L-methionine + H+ + NAD+ + Octanoate (protein bound) → [2Fe-2S] iron-sulfur cluster + 2 5'-Deoxyadenosine + 2 Fe2+ + Lipoate (protein bound) + 2 L-Methionine + NADH in the cytosol. Lipoate synthase, encoded by WP_010584258.1.
- [2Fe-2S] iron-sulfur cluster + S-Adenosyl-L-methionine + Dethiobiotin → [2Fe-1S] desulfurated iron-sulfur cluster + Biotin + 5'-Deoxyadenosine + H+ + L-Methionine in the cytosol. Biotin synthase, no gene assigned.
- Dethiobiotin + 2 Sulfur ⇌ Biotin + Hydrogen sulfide in the cytosol. Biotin synthase (EC 2.8.1.6), no gene assigned.
- 5'-Deoxyadenosine + H2O → 5'-deoxyribose + Adenine in the cytosol. 5'-deoxyadenosine nuclosidase, encoded by WP_010587062.1.
- Fe2+ + Protoporphyrin → 2 H+ + Protoheme in the cytosol. Ferrochelatase (EC 4.99.1.1), encoded by WP_010585646.1.
- 4 H+ + IscU with bound [2Fe-2S] cluster → [2Fe-2S] iron-sulfur cluster + IscU scaffold protein in the cytosol. ISC [2Fe-2S] Transfer, encoded by (WP_010582366.1 and WP_010585892.1) or (WP_010587171.1 and WP_010587702.1).
- IscS with bound sulfur + MoaD Protein with bound AMP + NADH → AMP + IscS sulfur acceptor protein + MoaD Protein with thiocarboxylate + NAD+ in the cytosol. MoaD sulfuration (nadh, assumed), no gene assigned.
- Cyclic pyranopterin monophosphate + Cu2+ + 2 MoaD Protein with thiocarboxylate → 5 H+ + 2 MoaD Protein with carboxylate + Molybdopterin in the cytosol. Molybdopterin synthase, encoded by WP_010584241.1 and WP_010584242.1.
- ATP + H+ + MoaD Protein with carboxylate → MoaD Protein with bound AMP + Diphosphate in the cytosol. Molybdopterin synthase sulfurylase, no gene assigned.
- ATP + H+ + Molybdopterin → Adenylated molybdopterin + Diphosphate in the cytosol. Molybdopterin adenylyltransferase (EC 2.7.7.75), encoded by WP_010584831.1.
- Molybdenum cofactor + Adenylated molybdopterin → AMP + Bis-molybdenum cofactor + Cu2+ in the cytosol. Bis-molybdenum cofactor synthase, encoded by WP_083842971.1.
- Bis-molybdenum cofactor + GTP + H+ → Bis-molybdopterin mono-guanine dinucleotide + Diphosphate in the cytosol. Bis-molybdopterin guanine dinucleotide synthase (single GDP), encoded by WP_010585213.1.
- Bis-molybdopterin mono-guanine dinucleotide + GTP + H+ → Bis-molybdopterin guanine dinucleotide + Diphosphate in the cytosol. Bis-molybdopterin guanine dinucleotide synthase, encoded by WP_010585213.1.
- 2 H+ + Molybdate + Adenylated molybdopterin → AMP + Cu2+ + H2O + Molybdenum cofactor in the cytosol. Molybdenum cofactor synthase, encoded by WP_083842971.1.
- ATP + L-Glutamate + TRNA (Glu) → AMP + L-Glutamyl-tRNA(Glu) + Diphosphate in the cytosol. Glutamyl-tRNA synthetase (EC 6.1.1.24), encoded by WP_010588180.1.
- L-Glutamyl-tRNA(Glu) + H+ + NADPH → L-Glutamate 1-semialdehyde + NADP+ + TRNA (Glu) in the cytosol. Glutamyl-tRNA reductase (EC 1.2.1.70), encoded by WP_010584229.1.
- L-Glutamate 1-semialdehyde ⇌ 5-Amino-4-oxopentanoate in the cytosol. Glutamate-1-semialdehyde aminotransferase (EC 5.4.3.8), encoded by WP_010581695.1 or WP_010586097.1.
- 2 5-Amino-4-oxopentanoate → H+ + 2 H2O + Porphobilinogen in the cytosol. Porphobilinogen synthase (EC 4.2.1.24), encoded by WP_010588097.1.
- H2O + 4 Porphobilinogen → Hydroxymethylbilane + 4 Ammonium in the cytosol. Hydroxymethylbilane synthase (EC 4.3.1.8), encoded by WP_010584859.1.
- Hydroxymethylbilane → H2O + Uroporphyrinogen III in the cytosol. Uroporphyrinogen-III synthase (EC 4.2.1.75), encoded by WP_010585124.1 or WP_010585574.1.
- 4 H+ + Uroporphyrinogen III → 4 CO2 + Coproporphyrinogen III in the cytosol. Uroporphyrinogen decarboxylase (uroporphyrinogen III) (EC 4.1.1.37), encoded by WP_010584052.1.
- Coproporphyrinogen III + 2 H+ + O2 → 2 CO2 + 2 H2O + Protoporphyrinogen IX in the cytosol. Coproporphyrinogen oxidase (O2 required) (EC 1.3.3.3), encoded by WP_010584270.1.
- 1.5 O2 + Protoporphyrinogen IX → 3 H2O + Protoporphyrin in the cytosol. Protoporphyrinogen oxidase (aerobic) (EC 1.3.3.4), encoded by WP_010582558.1 or WP_010584053.1.
- 2 S-Adenosyl-L-methionine + Coproporphyrinogen III → 2 CO2 + 2 5'-Deoxyadenosine + 2 L-Methionine + Protoporphyrinogen IX in the cytosol. Oxygen Independent coproporphyrinogen-III oxidase (EC 1.3.99.22), encoded by WP_010582933.1 or WP_010582970.1.
- L-Glutamate + 2-Oxo-3-hydroxy-4-phosphobutanoate ⇌ 2-Oxoglutarate + O-Phospho-4-hydroxy-L-threonine in the cytosol. O-Phospho-4-hydroxy-L-threonine:2-oxoglutarate aminotransferase (EC 2.6.1.52), encoded by WP_010582530.1.
- 5-amino-1-(5-phospho-D-ribosyl)imidazole + H2O → 4-Amino-2-methyl-5-phosphomethylpyrimidine + 2 Formate + 4 H+ in the cytosol. 4-amino-2-methyl-5-phosphomethylpyrimidine synthetase, encoded by WP_083842892.1.
- 4-Amino-2-methyl-5-phosphomethylpyrimidine + ATP → 2-Methyl-4-amino-5-hydroxymethylpyrimidine diphosphate + ADP in the cytosol. Phosphomethylpyrimidine kinase (EC 2.7.4.7), no gene assigned.
- 5-amino-1-(5-phospho-D-ribosyl)imidazole + H2O + NAD+ → 4-Amino-2-methyl-5-phosphomethylpyrimidine + 2 Formate + 3 H+ + NADH in the cytosol. 4-amino-2-methyl-5-phosphomethylpyrimidine synthetase, encoded by WP_083842892.1.
- L-Aspartate + H+ → Beta-Alanine + CO2 in the cytosol. Aspartate 1-decarboxylase (EC 4.1.1.15), encoded by WP_010583774.1 or WP_010584846.1.
- Beta-Alanine + ATP + (R)-Pantoate → AMP + H+ + (R)-Pantothenate + Diphosphate in the cytosol. Pantothenate synthase (EC 6.3.2.1), encoded by WP_010583537.1 or WP_010583622.1.
- ATP + (R)-Pantothenate → D-4'-Phosphopantothenate + ADP + H+ in the cytosol. Pantothenate kinase (EC 2.7.1.33), encoded by WP_010586248.1.
- D-4'-Phosphopantothenate + CTP + L-Cysteine → N-((R)-4-Phosphopantothenoyl)-L-cysteine + CMP + H+ + Diphosphate in the cytosol. Phosphopantothenate-cysteine ligase (EC 6.3.2.5), encoded by WP_010584158.1 or WP_010584159.1.
- N-((R)-4-Phosphopantothenoyl)-L-cysteine + H+ → CO2 + Pantetheine 4'-phosphate in the cytosol. Phosphopantothenoylcysteine decarboxylase (EC 4.1.1.36), encoded by WP_010584158.1 or WP_010584159.1.
- ATP + H+ + Pantetheine 4'-phosphate → Dephospho-CoA + Diphosphate in the cytosol. Pantetheine-phosphate adenylyltransferase (EC 2.7.7.3), encoded by WP_010586952.1.
- ATP + Dephospho-CoA → ADP + CoA + H+ in the cytosol. Dephospho-CoA kinase (EC 2.7.1.24), encoded by WP_010584170.1 or WP_029247172.1.
- L-Aspartate + Ubiquinone-8 → H+ + Iminoaspartate + Ubiquinol-8 in the cytosol. L-aspartate oxidase, encoded by WP_010584632.1.
- L-Aspartate + Fumarate → H+ + Iminoaspartate + Succinate in the cytosol. L-aspartate oxidase (EC 1.5.99), encoded by WP_010584632.1.
- L-Aspartate + O2 → H+ + Hydrogen peroxide + Iminoaspartate in the cytosol. L-aspartate oxidase (EC 1.4.3.16), encoded by WP_010584632.1.
- GTP + H2O → Cyclic pyranopterin monophosphate + Diphosphate in the cytosol. Cyclic pyranopterin monophosphate synthase (EC 4.1.99.18), no gene assigned.
- D-Ribulose 5-phosphate → 3,4-dihydroxy-2-butanone 4-phosphate + Formate + H+ in the cytosol. 3,4-Dihydroxy-2-butanone-4-phosphate synthase (EC 4.1.99.12), encoded by WP_010586722.1.
- 4-(1-D-Ribitylamino)-5-aminouracil + 3,4-dihydroxy-2-butanone 4-phosphate → 6,7-Dimethyl-8-(1-D-ribityl)lumazine + 2 H2O + Phosphate in the cytosol. Riboflavin synthase (EC 2.5.1.78), encoded by WP_010582493.1 or (WP_010582493.1 and WP_010583069.1).
- 2 6,7-Dimethyl-8-(1-D-ribityl)lumazine → 4-(1-D-Ribitylamino)-5-aminouracil + Riboflavin in the cytosol. Riboflavin synthase (EC 2.5.1.9), encoded by WP_010582493.1 or (WP_010582493.1 and WP_010583069.1).
- H+ + NADPH + Riboflavin → NADP+ + Reduced riboflavin in the cytosol. Flavin reductase (EC 1.5.1.41), encoded by WP_010586221.1.
- ATP + Riboflavin → ADP + FMN + H+ in the cytosol. Riboflavin kinase (EC 2.7.1.26), encoded by WP_010586041.1 or WP_010586779.1.
- ATP + FMN + H+ → FAD + Diphosphate in the cytosol. FMN adenylyltransferase (EC 2.7.7.2), encoded by WP_010586779.1.
- FMN + H+ + NADH → Reduced FMN + NAD+ in the cytosol. FMN reductase (EC 1.5.1.42), encoded by WP_010581612.1 or WP_010581998.1.
- FMN + H+ + NADPH → Reduced FMN + NADP+ in the cytosol. FMN reductase (EC 1.5.1.39), encoded by WP_010581612.1.
- D-Erythrose 4-phosphate + H2O + NAD+ ⇌ 4-Phospho-D-erythronate + 2 H+ + NADH in the cytosol. Erythrose 4-phosphate dehydrogenase (EC 1.2.1.72), encoded by WP_010582734.1.
- 4-Phospho-D-erythronate + NAD+ ⇌ H+ + NADH + 2-Oxo-3-hydroxy-4-phosphobutanoate in the cytosol. Erythronate 4-phosphate (4per) dehydrogenase (EC 1.1.1.290), no gene assigned.
- ATP + GDP → AMP + H+ + Guanosine 3',5'-bis(diphosphate) in the cytosol. GDP diphosphokinase (EC 2.7.6.5), no gene assigned.
- H2O + Guanosine 3',5'-bis(diphosphate) → GDP + Diphosphate in the cytosol. Guanosine-3',5'-bis(diphosphate) 3'-diphosphatase (EC 3.1.7.2), encoded by WP_010587434.1.
- Oxidized glutathione + H+ + NADPH ⇌ 2 Reduced glutathione + NADP+ in the cytosol. Glutathione oxidoreductase (EC 1.8.1.7), no gene assigned.
- Reduced glutathione + H2O → Cys-Gly + L-Glutamate in the periplasm. Glutathione hydralase (periplasmic) (EC 3.4.19, 3.4.19.13), encoded by WP_010588135.1.
- GTP + H2O → 2-Amino-4-hydroxy-6-(erythro-1,2,3-trihydroxypropyl)dihydropteridine triphosphate + Formate + H+ in the cytosol. GTP cyclohydrolase I (EC 3.5.4.16), encoded by WP_010584255.1 or WP_029247701.1.
- 2-Amino-4-hydroxy-6-(erythro-1,2,3-trihydroxypropyl)dihydropteridine triphosphate + H2O → Dihydroneopterin monophosphate + H+ + Diphosphate in the cytosol. Dihydroneopterin triphosphate pyrophosphatase (EC 3.6.1.67), encoded by WP_010582916.1 or WP_010585737.1 or WP_010587723.1 or WP_083843084.1.
- Dihydroneopterin monophosphate + H2O → Dihydroneopterin + Phosphate in the cytosol. Dihydroneopterin monophosphate dephosphorylase (EC 3.6.1.-), encoded by WP_010581868.1 or WP_010582916.1 or WP_029247162.1.
- Dihydroneopterin ⇌ 6-hydroxymethyl dihydropterin + Glycolaldehyde in the cytosol. Dihydroneopterin aldolase reversible (EC 4.1.2.25), no gene assigned.
- 6-hydroxymethyl dihydropterin + ATP → 6-hydroxymethyl-dihydropterin pyrophosphate + AMP + H+ in the cytosol. 6-hydroxymethyl-dihydropterin pyrophosphokinase (EC 2.7.6.3), encoded by WP_010582534.1.
- GTP + 3 H2O → 2,5-Diamino-6-(ribosylamino)-4-(3H)-pyrimidinone 5'-phosphate + Formate + 2 H+ + Diphosphate in the cytosol. GTP cyclohydrolase II (25drapp) (EC 3.5.4.25), encoded by WP_010586722.1.
- 2,5-Diamino-6-(ribosylamino)-4-(3H)-pyrimidinone 5'-phosphate + H+ + H2O → 5-Amino-6-(5'-phosphoribosylamino)uracil + Ammonium in the cytosol. Diaminohydroxyphosphoribosylaminopryrimidine deaminase (25drapp) (EC 3.5.4.26), encoded by WP_010587015.1.
- 5-Amino-6-(5'-phosphoribosylamino)uracil + H+ + NADPH → 5-Amino-6-(5'-phosphoribitylamino)uracil + NADP+ in the cytosol. 5-amino-6-(5-phosphoribosylamino)uracil reductase (EC 1.1.1.193), encoded by WP_010587015.1.
- 5-Amino-6-(5'-phosphoribitylamino)uracil + H2O → 4-(1-D-Ribitylamino)-5-aminouracil + Phosphate in the cytosol. Pyrimidine phosphatase (EC 3.1.3.-), no gene assigned.
- 4-Amino-5-hydroxymethyl-2-methylpyrimidine + ATP → 4-Amino-2-methyl-5-phosphomethylpyrimidine + ADP + H+ in the cytosol. Hydroxymethylpyrimidine kinase (ATP) (EC 2.7.1.49), no gene assigned.
- Chorismate ⇌ Isochorismate in the cytosol. Isochorismate synthase (EC 5.4.4.2), no gene assigned.
- H2O + Isochorismate → 2,3-Dihydro-2,3-dihydroxybenzoate + Pyruvate in the cytosol. Isochorismatase (EC 3.3.2.1), no gene assigned.
- 2,3-Dihydro-2,3-dihydroxybenzoate + NAD+ ⇌ 2,3-Dihydroxybenzoate + H+ + NADH in the cytosol. 2,3-dihydro-2,3-dihydroxybenzoate dehydrogenase (EC 1.3.1.28), encoded by WP_010588527.1.
- 2,3-Dihydroxybenzoate + ATP + H+ → (2,3-Dihydroxybenzoyl)adenylate + Diphosphate in the cytosol. 2,3-dihydroxybenzoate adenylate synthase (EC 2.7.7.58), no gene assigned.
- 3 (2,3-Dihydroxybenzoyl)adenylate + 3 L-seryl-AMP → 6 AMP + Enterochelin + 9 H+ in the cytosol. Enterochelin synthase, encoded by WP_010588086.1.
- 2,3-Dihydroxybenzoate + ATP → (2,3-Dihydroxybenzoyl)adenylate + Diphosphate in the cytosol. 2,3-dihydroxybenzoate adenylate synthase (EC 2.7.7.58), no gene assigned.
- 3-Methyl-2-oxobutanoate + H2O + 5,10-Methylenetetrahydrofolate → 2-Dehydropantoate + 5,6,7,8-Tetrahydrofolate in the cytosol. 3-methyl-2-oxobutanoate hydroxymethyltransferase (EC 2.1.2.11), encoded by WP_010586229.1.
- 2-Dehydropantoate + H+ + NADPH → NADP+ + (R)-Pantoate in the cytosol. 2-dehydropantoate 2-reductase (EC 1.1.1.169), encoded by WP_010583756.1.
- H2O + NAD+ → AMP + 2 H+ + NMN in the cytosol. NAD diphosphatase (EC 3.6.1.9), encoded by WP_010582084.1.
- ATP + H+ + NMN → NAD+ + Diphosphate in the cytosol. Nicotinamide-nucleotide adenylyltransferase (EC 2.7.7.18), encoded by WP_010584996.1 or WP_010585737.1.
- ATP + NAD+ → ADP + H+ + NADP+ in the cytosol. NAD kinase (EC 2.7.1.23), encoded by WP_010585032.1.
- ATP + Deamino-NAD+ + Ammonium → AMP + H+ + NAD+ + Diphosphate in the cytosol. NAD synthase (nh3) (EC 6.3.1.5), encoded by WP_010581883.1.
- H2O + Nicotinamide → Nicotinate + Ammonium in the cytosol. Nicotinamidase (EC 3.5.1.19), encoded by WP_010581677.1 or WP_010582975.1 or WP_010585495.1.
- ATP + H+ + Octanoate (n-C8:0) → AMP + Octanoate (protein bound) + Diphosphate in the cytosol. Octanoate non-lipoylated apo domain ligase, encoded by WP_010582634.1.
- ATP + N Ribosylnicotinamide C11H15N2O5 → ADP + H+ + NMN in the cytosol. Ribosylnicotinamide kinase (EC 2.7.1.22), encoded by WP_010587562.1.
- ATP + H+ + L-Serine ⇌ Diphosphate + L-seryl-AMP in the cytosol. (L-seryl)adenylate synthase, encoded by WP_010588414.1.
- ATP + Thiamin → ADP + H+ + Thiamin monophosphate in the cytosol. Thiamine kinase (EC 2.7.1.89), encoded by WP_010586853.1.
- S-Adenosyl-L-methionine + NADPH + L-Tyrosine → P-Cresol + 5'-Deoxyadenosine + Dehydroglycine + H+ + L-Methionine + NADP+ in the cytosol. Tyrosine lyase (EC 4.1.99.19), encoded by WP_010583311.1.

Genes: WP_010587062.1, WP_010586070.1, WP_010586071.1, WP_010587482.1, WP_010586653.1, WP_010581735.1, WP_010582774.1, WP_010584624.1, WP_010587805.1, WP_083842892.1, WP_010587015.1, WP_010583774.1, WP_010584846.1, WP_010584632.1, WP_083842971.1, WP_010585213.1, WP_050986319.1, WP_010584270.1, WP_010582933.1, WP_010582970.1, WP_010586722.1, WP_010588527.1, WP_010581902.1, WP_010585064.1, WP_050986057.1, WP_010582159.1, WP_010584558.1, WP_010587266.1, WP_010588455.1, WP_010585452.1, WP_010588457.1, WP_010581868.1, WP_010582916.1, WP_029247162.1, WP_010585737.1, WP_010587723.1, WP_083843084.1, WP_010584170.1, WP_029247172.1, WP_010583756.1, WP_010587493.1, WP_010587267.1, WP_010582734.1, WP_010588086.1, WP_010585646.1, WP_029246962.1, WP_010586221.1, WP_010586779.1, WP_010581612.1, WP_010581998.1, WP_010581695.1, WP_010586097.1, WP_010584229.1, WP_010588180.1, WP_010585631.1, WP_010588135.1, WP_010584255.1, WP_029247701.1, WP_010588309.1, WP_010584859.1, WP_010582534.1, WP_083842997.1, WP_010587171.1, WP_010587702.1, WP_010582366.1, WP_010585892.1, WP_010588372.1, WP_010584258.1, WP_010582188.1, WP_010584391.1, WP_010588480.1, WP_010582874.1, WP_010586229.1, WP_010584831.1, WP_010584241.1, WP_010584242.1, WP_010582084.1, WP_010585032.1, WP_010581883.1, WP_010584996.1, WP_010581677.1, WP_010582975.1, WP_010585495.1, WP_040592575.1, WP_010582634.1, WP_010582530.1, WP_010583537.1, WP_010583622.1, WP_010582967.1, WP_010584941.1, WP_010586973.1, WP_010586248.1, WP_010588097.1, WP_010584158.1, WP_010584159.1, WP_010587434.1, WP_010582558.1, WP_010584053.1, WP_010586952.1, WP_010585697.1, WP_010586041.1, WP_010582493.1, WP_010583069.1, WP_010587562.1, WP_010588414.1, WP_010583310.1, WP_010586650.1, WP_010586853.1, WP_010583642.1, WP_010587771.1, WP_010583311.1, WP_010587773.1, WP_010585124.1, WP_010585574.1, WP_010584052.1